Fatty acid degradation in Yarrowia lipolytica CLIB122
Subsystem of blankName (JBiaggi/GECKO), a genome-scale metabolic model of Yarrowia lipolytica CLIB122. It holds 127 reactions and 16 genes.

reaction | equation | compartment | EC | gene rule | PMID
acetyl-CoA C-acyltransferase (palmitoyl-CoA) | 3-oxooctadecanoyl-CoA [peroxisome] + CoA [peroxisome] + 0.808164 prot_Q05493 [cytoplasm] → acetyl-CoA [peroxisome] + palmitoyl-CoA [peroxisome] | several | - | YALI0E18568g | -
acyl-CoA oxidase (hexadecanoyl-CoA) | palmitoyl-CoA [peroxisome] + oxygen [peroxisome] + 0.277813 prot_O74936 [cytoplasm] → hydrogen peroxide [peroxisome] + hexadec-2-enoyl-CoA [peroxisome] | several | - | YALI0D24750g | -
acyl-CoA oxidase (decanoyl-CoA) | decanoyl-CoA [peroxisome] + oxygen [peroxisome] + 1.16639 prot_O74936 [cytoplasm] → hydrogen peroxide [peroxisome] + trans-dec-2-enoyl-CoA [peroxisome] | several | - | YALI0D24750g | -
acyl-CoA oxidase (dodecanoyl-CoA) | lauroyl-CoA [peroxisome] + oxygen [peroxisome] + 1.19967 prot_O74936 [cytoplasm] → hydrogen peroxide [peroxisome] + trans-dodec-2-enoyl-CoA [peroxisome] | several | - | YALI0D24750g | -
acyl-CoA oxidase (hexacosanoyl-CoA) | oxygen [peroxisome] + hexacosanoyl-CoA [peroxisome] + 1.37745 prot_O74936 [cytoplasm] → hydrogen peroxide [peroxisome] + trans-hexacos-2-enoyl-CoA [peroxisome] | several | - | YALI0D24750g | -
acyl-CoA oxidase (tetradecanoyl-CoA) | myristoyl-CoA [peroxisome] + oxygen [peroxisome] + 1.23056 prot_O74936 [cytoplasm] → hydrogen peroxide [peroxisome] + trans-tetradec-2-enoyl-CoA [peroxisome] | several | - | YALI0D24750g | -
fatty-acyl-CoA synthase (n-C16:0CoA) | 21 H+_p+1 + 7 malonyl-CoA + 14 NADPH + acetyl-CoA + 6.42353 prot_P34229 + 5.59487 prot_Q6CE16 → palmitoyl-CoA + 7 H2O + 14 NADP(+) + 7 CoA + 7 CO2 | cytoplasm | - | YALI0B15059g and YALI0B19382g | -
fatty-acyl-CoA synthase (n-C18:0CoA) | 24 H+_p+1 + 8 malonyl-CoA + 16 NADPH + acetyl-CoA + 6.42353 prot_P34229 + 5.59487 prot_Q6CE16 → stearoyl-CoA + 8 H2O + 16 NADP(+) + 8 CoA + 8 CO2 | cytoplasm | - | YALI0B15059g and YALI0B19382g | -
fatty-acid--CoA ligase (dodecanoate), ER membrane | ATP [endoplasmic reticulum membrane] + laurate [endoplasmic reticulum membrane] + CoA [endoplasmic reticulum membrane] + 0.824184 prot_Q6C8Q3 [cytoplasm] → lauroyl-CoA [endoplasmic reticulum membrane] + AMP [endoplasmic reticulum membrane] + diphosphate [endoplasmic reticulum membrane] | several | - | YALI0D17864g | -
fatty-acid--CoA ligase (tetradecanoate), ER membrane | ATP [endoplasmic reticulum membrane] + myristate [endoplasmic reticulum membrane] + CoA [endoplasmic reticulum membrane] + 0.824184 prot_Q6C8Q3 [cytoplasm] → myristoyl-CoA [endoplasmic reticulum membrane] + AMP [endoplasmic reticulum membrane] + diphosphate [endoplasmic reticulum membrane] | several | - | YALI0D17864g | -
fatty-acid--CoA ligase (hexadecanoate), ER membrane | ATP [endoplasmic reticulum membrane] + palmitate [endoplasmic reticulum membrane] + CoA [endoplasmic reticulum membrane] + 0.824184 prot_Q6C8Q3 [cytoplasm] → palmitoyl-CoA [endoplasmic reticulum membrane] + AMP [endoplasmic reticulum membrane] + diphosphate [endoplasmic reticulum membrane] | several | - | YALI0D17864g | -
fatty-acid--CoA ligase (hexadecenoate), ER membrane | ATP [endoplasmic reticulum membrane] + palmitoleate [endoplasmic reticulum membrane] + CoA [endoplasmic reticulum membrane] + 0.824184 prot_Q6C8Q3 [cytoplasm] → AMP [endoplasmic reticulum membrane] + palmitoleoyl-CoA [endoplasmic reticulum membrane] + diphosphate [endoplasmic reticulum membrane] | several | - | YALI0D17864g | -
fatty-acid--CoA ligase (octadecanoate), ER membrane | ATP [endoplasmic reticulum membrane] + stearate [endoplasmic reticulum membrane] + CoA [endoplasmic reticulum membrane] + 0.824184 prot_Q6C8Q3 [cytoplasm] → stearoyl-CoA [endoplasmic reticulum membrane] + AMP [endoplasmic reticulum membrane] + diphosphate [endoplasmic reticulum membrane] | several | - | YALI0D17864g | -
fatty-acid--CoA ligase (octadecenoate), ER membrane | ATP [endoplasmic reticulum membrane] + oleate [endoplasmic reticulum membrane] + CoA [endoplasmic reticulum membrane] + 0.824184 prot_Q6C8Q3 [cytoplasm] → AMP [endoplasmic reticulum membrane] + oleoyl-CoA [endoplasmic reticulum membrane] + diphosphate [endoplasmic reticulum membrane] | several | - | YALI0D17864g | -
fatty-acid--CoA ligase (dodecanoate), lipid particle | ATP [lipid particle] + laurate [lipid particle] + CoA [lipid particle] + 0.824184 prot_Q6C8Q3 [cytoplasm] → AMP [lipid particle] + lauroyl-CoA [lipid particle] + diphosphate [lipid particle] | several | - | YALI0D17864g | -
fatty-acid--CoA ligase (tetradecanoate), lipid particle | ATP [lipid particle] + myristate [lipid particle] + CoA [lipid particle] + 0.824184 prot_Q6C8Q3 [cytoplasm] → AMP [lipid particle] + myristoyl-CoA [lipid particle] + diphosphate [lipid particle] | several | - | YALI0D17864g | -
fatty-acid--CoA ligase (hexadecanoate), lipid particle | ATP [lipid particle] + palmitate [lipid particle] + CoA [lipid particle] + 0.824184 prot_Q6C8Q3 [cytoplasm] → AMP [lipid particle] + palmitoyl-CoA [lipid particle] + diphosphate [lipid particle] | several | - | YALI0D17864g | -
fatty-acid--CoA ligase (hexadecenoate), lipid particle | ATP [lipid particle] + palmitoleate [lipid particle] + CoA [lipid particle] + 0.824184 prot_Q6C8Q3 [cytoplasm] → AMP [lipid particle] + palmitoleoyl-CoA [lipid particle] + diphosphate [lipid particle] | several | - | YALI0D17864g | -
fatty-acid--CoA ligase (octadecanoate), lipid particle | ATP [lipid particle] + stearate [lipid particle] + CoA [lipid particle] + 0.824184 prot_Q6C8Q3 [cytoplasm] → AMP [lipid particle] + stearoyl-CoA [lipid particle] + diphosphate [lipid particle] | several | - | YALI0D17864g | -
fatty-acid--CoA ligase (octadecenoate), lipid particle | ATP [lipid particle] + oleate [lipid particle] + CoA [lipid particle] + 0.824184 prot_Q6C8Q3 [cytoplasm] → AMP [lipid particle] + oleoyl-CoA [lipid particle] + diphosphate [lipid particle] | several | - | YALI0D17864g | -
fatty-acid--CoA ligase (hexadecenoate), peroxisome | palmitoleate [peroxisome] + CoA [peroxisome] + ATP [peroxisome] + 15.7304 prot_Q6C5Q8 [cytoplasm] → palmitoleoyl-CoA [peroxisome] + AMP [peroxisome] + diphosphate [peroxisome] | several | - | YALI0E16016g | -
acyl-CoA oxidase (palmitoleoyl-CoA) | palmitoleoyl-CoA [peroxisome] + oxygen [peroxisome] + 2.32789 prot_O74935 [cytoplasm] → trans-2,cis-9-hexadecadienoyl-CoA [peroxisome] + hydrogen peroxide [peroxisome] | several | - | YALI0F10857g | -
2-enoyl-CoA hydratase (3-hydroxy-cis-hexadec-9-enoyl-CoA) | trans-2,cis-9-hexadecadienoyl-CoA [peroxisome] + H2O [peroxisome] + 0.375386 prot_F2Z6I5 [cytoplasm] → (R)-3-hydroxy-cis-hexadec-9-enoyl-CoA [peroxisome] | several | - | YALI0E15378g | -
3-hydroxyacyl-CoA dehydrogenase (3-oxo-cis-hexadec-9-enoyl-CoA) | NAD [peroxisome] + (R)-3-hydroxy-cis-hexadec-9-enoyl-CoA [peroxisome] + 0.375386 prot_F2Z6I5 [cytoplasm] → H+_p+1 [peroxisome] + NADH [peroxisome] + 3-oxo-cis-hexadec-9-enoyl-CoA [peroxisome] | several | - | YALI0E15378g | -
3-hydroxyacyl-CoA dehydrogenase (3-oxohexacosanoyl-CoA) (reversible) | H+_p+1 [peroxisome] + NADH [peroxisome] + 3-oxohexacosanoyl-CoA [peroxisome] + 1.8636 prot_F2Z6I5 [cytoplasm] → NAD [peroxisome] + (R)-3-hydroxyhexacosanoyl-CoA [peroxisome] | several | - | YALI0E15378g | -
3-hydroxyacyl-CoA dehydrogenase (3-oxohexacosanoyl-CoA) | NAD [peroxisome] + (R)-3-hydroxyhexacosanoyl-CoA [peroxisome] + 2.56365 prot_F2Z6I5 [cytoplasm] → H+_p+1 [peroxisome] + NADH [peroxisome] + 3-oxohexacosanoyl-CoA [peroxisome] | several | - | YALI0E15378g | -
2,4-dienoyl-CoA reductase (trans-2,trans-4-dodecadienoyl-CoA) | H+_p+1 [peroxisome] + trans-2,trans-4-dodecadienoyl-CoA [peroxisome] + NADPH [peroxisome] + 0.222468 prot_Q6CD80 [cytoplasm] → trans-dodec-3-enoyl-CoA [peroxisome] + NADP(+) [peroxisome] | several | - | YALI0C03003g | -
delta3,delta2-enoyl-CoA isomerase (trans-dodec-3-enoyl-CoA) | trans-dodec-3-enoyl-CoA [peroxisome] + 0.00182455 prot_Q6CF43 [cytoplasm] → trans-dodec-2-enoyl-CoA [peroxisome] | several | - | YALI0B10406g | -
2,4-dienoyl-CoA reductase (trans-2,trans-4-dodecadienoyl-CoA) | H+_p+1 [peroxisome] + trans-2,trans-4-dodecadienoyl-CoA [peroxisome] + NADPH [peroxisome] + 0.221501 prot_Q6CAL6 [cytoplasm] → trans-dodec-3-enoyl-CoA [peroxisome] + NADP(+) [peroxisome] | several | - | YALI0D01694g | -
2,4-dienoyl-CoA reductase (trans-2,trans-4-dodecadienoyl-CoA) | H+_p+1 [peroxisome] + trans-2,trans-4-dodecadienoyl-CoA [peroxisome] + NADPH [peroxisome] + 0.219026 prot_Q6C5X5 [cytoplasm] → trans-dodec-3-enoyl-CoA [peroxisome] + NADP(+) [peroxisome] | several | - | YALI0E14322g | -
2,4-dienoyl-CoA reductase (trans-2,trans-4-tetradecadienoyl-CoA) | H+_p+1 [peroxisome] + trans-2,trans-4-tetradecadienoyl-CoA [peroxisome] + NADPH [peroxisome] + 0.222468 prot_Q6CD80 [cytoplasm] → trans-tetradec-3-enoyl-CoA [peroxisome] + NADP(+) [peroxisome] | several | - | YALI0C03003g | -
delta3,delta2-enoyl-CoA isomerase (trans-tetradec-3-enoyl-CoA) | trans-tetradec-3-enoyl-CoA [peroxisome] + 0.00182455 prot_Q6CF43 [cytoplasm] → trans-tetradec-2-enoyl-CoA [peroxisome] | several | - | YALI0B10406g | -
2,4-dienoyl-CoA reductase (trans-2,trans-4-tetradecadienoyl-CoA) | H+_p+1 [peroxisome] + trans-2,trans-4-tetradecadienoyl-CoA [peroxisome] + NADPH [peroxisome] + 0.221501 prot_Q6CAL6 [cytoplasm] → trans-tetradec-3-enoyl-CoA [peroxisome] + NADP(+) [peroxisome] | several | - | YALI0D01694g | -
2,4-dienoyl-CoA reductase (trans-2,trans-4-tetradecadienoyl-CoA) | H+_p+1 [peroxisome] + trans-2,trans-4-tetradecadienoyl-CoA [peroxisome] + NADPH [peroxisome] + 0.219026 prot_Q6C5X5 [cytoplasm] → trans-tetradec-3-enoyl-CoA [peroxisome] + NADP(+) [peroxisome] | several | - | YALI0E14322g | -
acetyl-CoA C-acyltransferase (tetracosanoyl-CoA) | CoA [peroxisome] + 3-oxohexacosanoyl-CoA [peroxisome] + 1.86259 prot_Q05493 [cytoplasm] → acetyl-CoA [peroxisome] + tetracosanoyl-CoA [peroxisome] | several | - | YALI0E18568g | -
acyl-CoA oxidase (tetracosanoyl-CoA) | tetracosanoyl-CoA [peroxisome] + oxygen [peroxisome] + 2.40768 prot_O74935 [cytoplasm] → trans-tetracos-2-enoyl-CoA [peroxisome] + hydrogen peroxide [peroxisome] | several | - | YALI0F10857g | -
2-enoyl-CoA hydratase (3-hydroxytetracosanoyl-CoA) | trans-tetracos-2-enoyl-CoA [peroxisome] + H2O [peroxisome] + 0.375386 prot_F2Z6I5 [cytoplasm] → (R)-3-hydroxytetracosanoyl-CoA [peroxisome] | several | - | YALI0E15378g | -
3-hydroxyacyl-CoA dehydrogenase (3-oxotetracosanoyl-CoA) | NAD [peroxisome] + (R)-3-hydroxytetracosanoyl-CoA [peroxisome] + 2.52688 prot_F2Z6I5 [cytoplasm] → H+_p+1 [peroxisome] + NADH [peroxisome] + 3-oxotetracosanoyl-CoA [peroxisome] | several | - | YALI0E15378g | -
acetyl-CoA C-acyltransferase (docosanoyl-CoA) | 3-oxotetracosanoyl-CoA [peroxisome] + CoA [peroxisome] + 1.86259 prot_Q05493 [cytoplasm] → docosanoyl-CoA [peroxisome] + acetyl-CoA [peroxisome] | several | - | YALI0E18568g | -
acyl-CoA oxidase (docosanoyl-CoA) | docosanoyl-CoA [peroxisome] + oxygen [peroxisome] + 2.37506 prot_O74935 [cytoplasm] → trans-docos-2-enoyl-CoA [peroxisome] + hydrogen peroxide [peroxisome] | several | - | YALI0F10857g | -
2-enoyl-CoA hydratase (3-hydroxydocosanoyl-CoA) | trans-docos-2-enoyl-CoA [peroxisome] + H2O [peroxisome] + 2.85969 prot_F2Z6I5 [cytoplasm] → (R)-3-hydroxydocosanoyl-CoA [peroxisome] | several | - | YALI0E15378g | -
3-hydroxyacyl-CoA dehydrogenase (3-oxodocosanoyl-CoA) | NAD [peroxisome] + (R)-3-hydroxydocosanoyl-CoA [peroxisome] + 2.48774 prot_F2Z6I5 [cytoplasm] → H+_p+1 [peroxisome] + NADH [peroxisome] + 3-oxodocosanoyl-CoA [peroxisome] | several | - | YALI0E15378g | -
acetyl-CoA C-acyltransferase (icosanoyl-CoA) | 3-oxodocosanoyl-CoA [peroxisome] + CoA [peroxisome] + 1.86259 prot_Q05493 [cytoplasm] → icosanoyl-CoA [peroxisome] + acetyl-CoA [peroxisome] | several | - | YALI0E18568g | -
acyl-CoA oxidase (icosanoyl-CoA) | icosanoyl-CoA [peroxisome] + oxygen [peroxisome] + 2.3417 prot_O74935 [cytoplasm] → trans-icos-2-enoyl-CoA [peroxisome] + hydrogen peroxide [peroxisome] | several | - | YALI0F10857g | -
2-enoyl-CoA hydratase (3-hydroxyicosanoyl-CoA) | trans-icos-2-enoyl-CoA [peroxisome] + H2O [peroxisome] + 0.375386 prot_F2Z6I5 [cytoplasm] → (R)-3-hydroxyicosanoyl-CoA [peroxisome] | several | - | YALI0E15378g | -
3-hydroxyacyl-CoA dehydrogenase (3-oxoicosanoyl-CoA) | NAD [peroxisome] + (R)-3-hydroxyicosanoyl-CoA [peroxisome] + 2.44604 prot_F2Z6I5 [cytoplasm] → H+_p+1 [peroxisome] + NADH [peroxisome] + 3-oxoicosanoyl-CoA [peroxisome] | several | - | YALI0E15378g | -
acetyl-CoA C-acyltransferase (stearoyl-CoA) | 3-oxoicosanoyl-CoA [peroxisome] + CoA [peroxisome] + 1.86259 prot_Q05493 [cytoplasm] → acetyl-CoA [peroxisome] + stearoyl-CoA [peroxisome] | several | - | YALI0E18568g | -
acyl-CoA oxidase (octadecanoyl-CoA) | oxygen [peroxisome] + stearoyl-CoA [peroxisome] + 1.28613 prot_O74936 [cytoplasm] → hydrogen peroxide [peroxisome] + trans-octadec-2-enoyl-CoA [peroxisome] | several | - | YALI0D24750g | -
2-enoyl-CoA hydratase (3-hydroxyicosanoyl-CoA) | trans-icos-2-enoyl-CoA [peroxisome] + H2O [peroxisome] + 0.0586375 prot_Q6C203 [cytoplasm] → (R)-3-hydroxyicosanoyl-CoA [peroxisome] | several | - | YALI0F11935g | -
acyl-CoA oxidase (icosanoyl-CoA) | icosanoyl-CoA + oxygen → trans-icos-2-enoyl-CoA + hydrogen peroxide | peroxisome | - | YALI0D27654g | -
acyl-CoA oxidase (icosanoyl-CoA) | icosanoyl-CoA [peroxisome] + oxygen [peroxisome] + 2.40291 prot_F2Z630 [cytoplasm] → trans-icos-2-enoyl-CoA [peroxisome] + hydrogen peroxide [peroxisome] | several | - | YALI0C23859g | -
2-enoyl-CoA hydratase (3-hydroxydocosanoyl-CoA) | trans-docos-2-enoyl-CoA [peroxisome] + H2O [peroxisome] + 6.48121 prot_Q6C203 [cytoplasm] → (R)-3-hydroxydocosanoyl-CoA [peroxisome] | several | - | YALI0F11935g | -
acyl-CoA oxidase (docosanoyl-CoA) | docosanoyl-CoA + oxygen → trans-docos-2-enoyl-CoA + hydrogen peroxide | peroxisome | - | YALI0D27654g | -
acyl-CoA oxidase (docosanoyl-CoA) | docosanoyl-CoA [peroxisome] + oxygen [peroxisome] + 2.42403 prot_F2Z630 [cytoplasm] → trans-docos-2-enoyl-CoA [peroxisome] + hydrogen peroxide [peroxisome] | several | - | YALI0C23859g | -
2-enoyl-CoA hydratase (3-hydroxytetracosanoyl-CoA) | trans-tetracos-2-enoyl-CoA [peroxisome] + H2O [peroxisome] + 0.0586375 prot_Q6C203 [cytoplasm] → (R)-3-hydroxytetracosanoyl-CoA [peroxisome] | several | - | YALI0F11935g | -
acyl-CoA oxidase (tetracosanoyl-CoA) | tetracosanoyl-CoA + oxygen → trans-tetracos-2-enoyl-CoA + hydrogen peroxide | peroxisome | - | YALI0D27654g | -
acyl-CoA oxidase (tetracosanoyl-CoA) | tetracosanoyl-CoA [peroxisome] + oxygen [peroxisome] + 2.45445 prot_F2Z630 [cytoplasm] → trans-tetracos-2-enoyl-CoA [peroxisome] + hydrogen peroxide [peroxisome] | several | - | YALI0C23859g | -
acetyl-CoA C-acyltransferase (cis-tetradec-7-enoyl-CoA) | 3-oxo-cis-hexadec-9-enoyl-CoA [peroxisome] + CoA [peroxisome] + 1.86259 prot_Q05493 [cytoplasm] → cis-tetradec-7-enoyl-CoA [peroxisome] + acetyl-CoA [peroxisome] | several | - | YALI0E18568g | -
acyl-CoA oxidase (cis-tetradec-7-enoyl-CoA) | cis-tetradec-7-enoyl-CoA [peroxisome] + oxygen [peroxisome] + 2.54466 prot_O74935 [cytoplasm] → trans-2,cis-7-tetradecadienoyl-CoA [peroxisome] + hydrogen peroxide [peroxisome] | several | - | YALI0F10857g | -
2-enoyl-CoA hydratase (3-hydroxy-cis-tetradec-7-enoyl-CoA) | trans-2,cis-7-tetradecadienoyl-CoA [peroxisome] + H2O [peroxisome] + 0.375386 prot_F2Z6I5 [cytoplasm] → (R)-3-hydroxy-cis-tetradec-7-enoyl-CoA [peroxisome] | several | - | YALI0E15378g | -
3-hydroxyacyl-CoA dehydrogenase (3-oxo-cis-tetradec-7-enoyl-CoA) | NAD [peroxisome] + (R)-3-hydroxy-cis-tetradec-7-enoyl-CoA [peroxisome] + 0.375386 prot_F2Z6I5 [cytoplasm] → H+_p+1 [peroxisome] + NADH [peroxisome] + 3-oxo-cis-tetradec-7-enoyl-CoA [peroxisome] | several | - | YALI0E15378g | -
acetyl-CoA C-acyltransferase (cis-dodec-5-enoyl-CoA) | 3-oxo-cis-tetradec-7-enoyl-CoA [peroxisome] + CoA [peroxisome] + 1.86259 prot_Q05493 [cytoplasm] → cis-dodec-5-enoyl-CoA [peroxisome] + acetyl-CoA [peroxisome] | several | - | YALI0E18568g | -
acyl-CoA oxidase (cis-dodec-5-enoyl-CoA) | cis-dodec-5-enoyl-CoA [peroxisome] + oxygen [peroxisome] + 2.54466 prot_O74935 [cytoplasm] → trans-2,cis-5-dodecadienoyl-CoA [peroxisome] + hydrogen peroxide [peroxisome] | several | - | YALI0F10857g | -
2-enoyl-CoA hydratase (3-hydroxy-cis-dodec-5-enoyl-CoA) | trans-2,cis-5-dodecadienoyl-CoA [peroxisome] + H2O [peroxisome] + 0.375386 prot_F2Z6I5 [cytoplasm] → (R)-3-hydroxy-cis-dodec-5-enoyl-CoA [peroxisome] | several | - | YALI0E15378g | -
3-hydroxyacyl-CoA dehydrogenase (3-oxo-cis-dodec-5-enoyl-CoA) | NAD [peroxisome] + (R)-3-hydroxy-cis-dodec-5-enoyl-CoA [peroxisome] + 0.375386 prot_F2Z6I5 [cytoplasm] → H+_p+1 [peroxisome] + NADH [peroxisome] + 3-oxo-cis-dodec-5-enoyl-CoA [peroxisome] | several | - | YALI0E15378g | -
acetyl-CoA C-acyltransferase (cis-dec-3-enoyl-CoA) | 3-oxo-cis-dodec-5-enoyl-CoA [peroxisome] + CoA [peroxisome] + 1.86259 prot_Q05493 [cytoplasm] → cis-dec-3-enoyl-CoA [peroxisome] + acetyl-CoA [peroxisome] | several | - | YALI0E18568g | -
delta3,delta2-enoyl-CoA isomerase (cis-dec-3-enoyl-CoA) | cis-dec-3-enoyl-CoA [peroxisome] + 0.00182455 prot_Q6CF43 [cytoplasm] → trans-dec-2-enoyl-CoA [peroxisome] | several | - | YALI0B10406g | -
delta3,delta2-enoyl-CoA isomerase (trans-2,cis-5-dodecadienoyl-CoA) | trans-2,cis-5-dodecadienoyl-CoA [peroxisome] + 0.00182455 prot_Q6CF43 [cytoplasm] → trans-3,cis-5-dodecadienoyl-CoA [peroxisome] | several | - | YALI0B10406g | -
delta(3,5)-delta(2,4)-dienoyl-CoA isomerase (trans-3,cis-5-dodecadienoyl-CoA) | trans-3,cis-5-dodecadienoyl-CoA [peroxisome] + 0.00182455 prot_Q6CF43 [cytoplasm] → trans-2,trans-4-dodecadienoyl-CoA [peroxisome] | several | - | YALI0B10406g | -
acyl-CoA oxidase (cis-dodec-5-enoyl-CoA) | cis-dodec-5-enoyl-CoA + oxygen → trans-2,cis-5-dodecadienoyl-CoA + hydrogen peroxide | peroxisome | - | YALI0D27654g | -
acyl-CoA oxidase (cis-dodec-5-enoyl-CoA) | cis-dodec-5-enoyl-CoA [peroxisome] + oxygen [peroxisome] + 2.53363 prot_F2Z630 [cytoplasm] → trans-2,cis-5-dodecadienoyl-CoA [peroxisome] + hydrogen peroxide [peroxisome] | several | - | YALI0C23859g | -
acyl-CoA oxidase (cis-tetradec-7-enoyl-CoA) | cis-tetradec-7-enoyl-CoA + oxygen → trans-2,cis-7-tetradecadienoyl-CoA + hydrogen peroxide | peroxisome | - | YALI0D27654g | -
acyl-CoA oxidase (cis-tetradec-7-enoyl-CoA) | cis-tetradec-7-enoyl-CoA [peroxisome] + oxygen [peroxisome] + 2.53363 prot_F2Z630 [cytoplasm] → trans-2,cis-7-tetradecadienoyl-CoA [peroxisome] + hydrogen peroxide [peroxisome] | several | - | YALI0C23859g | -
acyl-CoA oxidase (palmitoleoyl-CoA) | palmitoleoyl-CoA + oxygen → trans-2,cis-9-hexadecadienoyl-CoA + hydrogen peroxide | peroxisome | - | YALI0D27654g | -
acyl-CoA oxidase (palmitoleoyl-CoA) | palmitoleoyl-CoA [peroxisome] + oxygen [peroxisome] + 2.37085 prot_F2Z630 [cytoplasm] → trans-2,cis-9-hexadecadienoyl-CoA [peroxisome] + hydrogen peroxide [peroxisome] | several | - | YALI0C23859g | -
fatty-acid--CoA ligase (octadecanoate), peroxisome | CoA [peroxisome] + ATP [peroxisome] + stearate [peroxisome] + 28.6162 prot_Q6C5Q8 [cytoplasm] → stearoyl-CoA [peroxisome] + AMP [peroxisome] + diphosphate [peroxisome] | several | - | YALI0E16016g | -
fatty-acid--CoA ligase (octadecenoate), peroxisome | oleate [peroxisome] + CoA [peroxisome] + ATP [peroxisome] + 26.5543 prot_Q6C5Q8 [cytoplasm] → oleoyl-CoA [peroxisome] + AMP [peroxisome] + diphosphate [peroxisome] | several | - | YALI0E16016g | -
acyl-CoA oxidase (oleoyl-CoA) | oleoyl-CoA [peroxisome] + oxygen [peroxisome] + 2.36514 prot_O74935 [cytoplasm] → trans-2,cis-9-octadecadienoyl-CoA [peroxisome] + hydrogen peroxide [peroxisome] | several | - | YALI0F10857g | -
2-enoyl-CoA hydratase (3-hydroxy-cis-octadec-9-enoyl-CoA) | trans-2,cis-9-octadecadienoyl-CoA [peroxisome] + H2O [peroxisome] + 0.375386 prot_F2Z6I5 [cytoplasm] → (R)-3-hydroxy-cis-octadec-9-enoyl-CoA [peroxisome] | several | - | YALI0E15378g | -
3-hydroxyacyl-CoA dehydrogenase (3-oxo-cis-octadec-9-enoyl-CoA) | NAD [peroxisome] + (R)-3-hydroxy-cis-octadec-9-enoyl-CoA [peroxisome] + 0.375386 prot_F2Z6I5 [cytoplasm] → H+_p+1 [peroxisome] + NADH [peroxisome] + 3-oxo-cis-octadec-9-enoyl-CoA [peroxisome] | several | - | YALI0E15378g | -
acetyl-CoA C-acyltransferase (cis-hexadec-7-enoyl-CoA) | 3-oxo-cis-octadec-9-enoyl-CoA [peroxisome] + CoA [peroxisome] + 1.86259 prot_Q05493 [cytoplasm] → cis-hexadec-7-enoyl-CoA [peroxisome] + acetyl-CoA [peroxisome] | several | - | YALI0E18568g | -
acyl-CoA oxidase (cis-hexadec-7-enoyl-CoA) | cis-hexadec-7-enoyl-CoA [peroxisome] + oxygen [peroxisome] + 2.88902 prot_O74935 [cytoplasm] → trans-2,cis-7-hexadecadienoyl-CoA [peroxisome] + hydrogen peroxide [peroxisome] | several | - | YALI0F10857g | -
2-enoyl-CoA hydratase (3-hydroxy-cis-hexadec-7-enoyl-CoA) | trans-2,cis-7-hexadecadienoyl-CoA [peroxisome] + H2O [peroxisome] + 0.375386 prot_F2Z6I5 [cytoplasm] → (R)-3-hydroxy-cis-hexadec-7-enoyl-CoA [peroxisome] | several | - | YALI0E15378g | -
3-hydroxyacyl-CoA dehydrogenase (3-oxo-cis-hexadec-7-enoyl-CoA) | NAD [peroxisome] + (R)-3-hydroxy-cis-hexadec-7-enoyl-CoA [peroxisome] + 0.375386 prot_F2Z6I5 [cytoplasm] → H+_p+1 [peroxisome] + NADH [peroxisome] + 3-oxo-cis-hexadec-7-enoyl-CoA [peroxisome] | several | - | YALI0E15378g | -
acetyl-CoA C-acyltransferase (cis-tetradec-5-enoyl-CoA) | 3-oxo-cis-hexadec-7-enoyl-CoA [peroxisome] + CoA [peroxisome] + 1.86259 prot_Q05493 [cytoplasm] → cis-tetradec-5-enoyl-CoA [peroxisome] + acetyl-CoA [peroxisome] | several | - | YALI0E18568g | -
acyl-CoA oxidase (cis-tetradec-5-enoyl-CoA) | cis-tetradec-5-enoyl-CoA [peroxisome] + oxygen [peroxisome] + 2.28537 prot_O74935 [cytoplasm] → trans-2,cis-5-tetradecadienoyl-CoA [peroxisome] + hydrogen peroxide [peroxisome] | several | - | YALI0F10857g | -
2-enoyl-CoA hydratase (3-hydroxy-cis-tetradec-5-enoyl-CoA) | trans-2,cis-5-tetradecadienoyl-CoA [peroxisome] + H2O [peroxisome] + 0.375386 prot_F2Z6I5 [cytoplasm] → (R)-3-hydroxy-cis-tetradec-5-enoyl-CoA [peroxisome] | several | - | YALI0E15378g | -
3-hydroxyacyl-CoA dehydrogenase (3-oxo-cis-tetradec-5-enoyl-CoA) | NAD [peroxisome] + (R)-3-hydroxy-cis-tetradec-5-enoyl-CoA [peroxisome] + 0.375386 prot_F2Z6I5 [cytoplasm] → H+_p+1 [peroxisome] + NADH [peroxisome] + 3-oxo-cis-tetradec-5-enoyl-CoA [peroxisome] | several | - | YALI0E15378g | -
acetyl-CoA C-acyltransferase (cis-dodec-3-enoyl-CoA) | 3-oxo-cis-tetradec-5-enoyl-CoA [peroxisome] + CoA [peroxisome] + 1.86259 prot_Q05493 [cytoplasm] → cis-dodec-3-enoyl-CoA [peroxisome] + acetyl-CoA [peroxisome] | several | - | YALI0E18568g | -
delta3,delta2-enoyl-CoA isomerase (cis-dodec-3-enoyl-CoA) | cis-dodec-3-enoyl-CoA [peroxisome] + 0.881071 prot_Q6CF43 [cytoplasm] → trans-dodec-2-enoyl-CoA [peroxisome] | several | - | YALI0B10406g | -
delta3,delta2-enoyl-CoA isomerase (trans-2,cis-5-tetradecadienoyl-CoA) | trans-2,cis-5-tetradecadienoyl-CoA [peroxisome] + 0.00182455 prot_Q6CF43 [cytoplasm] → trans-3,cis-5-tetradecadienoyl-CoA [peroxisome] | several | - | YALI0B10406g | -
delta(3,5)-delta(2,4)-dienoyl-CoA isomerase (trans-3,cis-5-tetradecadienoyl-CoA) | trans-3,cis-5-tetradecadienoyl-CoA [peroxisome] + 0.00182455 prot_Q6CF43 [cytoplasm] → trans-2,trans-4-tetradecadienoyl-CoA [peroxisome] | several | - | YALI0B10406g | -
acyl-CoA oxidase (cis-tetradec-5-enoyl-CoA) | cis-tetradec-5-enoyl-CoA + oxygen → trans-2,cis-5-tetradecadienoyl-CoA + hydrogen peroxide | peroxisome | - | YALI0D27654g | -
acyl-CoA oxidase (cis-tetradec-5-enoyl-CoA) | cis-tetradec-5-enoyl-CoA [peroxisome] + oxygen [peroxisome] + 2.34025 prot_F2Z630 [cytoplasm] → trans-2,cis-5-tetradecadienoyl-CoA [peroxisome] + hydrogen peroxide [peroxisome] | several | - | YALI0C23859g | -
acyl-CoA oxidase (cis-hexadec-7-enoyl-CoA) | cis-hexadec-7-enoyl-CoA + oxygen → trans-2,cis-7-hexadecadienoyl-CoA + hydrogen peroxide | peroxisome | - | YALI0D27654g | -
acyl-CoA oxidase (cis-hexadec-7-enoyl-CoA) | cis-hexadec-7-enoyl-CoA [peroxisome] + oxygen [peroxisome] + 2.90487 prot_F2Z630 [cytoplasm] → trans-2,cis-7-hexadecadienoyl-CoA [peroxisome] + hydrogen peroxide [peroxisome] | several | - | YALI0C23859g | -
acyl-CoA oxidase (oleoyl-CoA) | oleoyl-CoA + oxygen → trans-2,cis-9-octadecadienoyl-CoA + hydrogen peroxide | peroxisome | - | YALI0D27654g | -
acyl-CoA oxidase (oleoyl-CoA) | oleoyl-CoA [peroxisome] + oxygen [peroxisome] + 2.39529 prot_F2Z630 [cytoplasm] → trans-2,cis-9-octadecadienoyl-CoA [peroxisome] + hydrogen peroxide [peroxisome] | several | - | YALI0C23859g | -
fatty-acid--CoA ligase (arachidate), cell envelope | CoA [cell envelope] + arachidate [cell envelope] + ATP [cell envelope] + 0.824184 prot_Q6C8Q3 [cytoplasm] → AMP [cell envelope] + diphosphate [cell envelope] + icosanoyl-CoA [cell envelope] | several | - | YALI0D17864g | -
fatty-acid--CoA ligase (behenate), cell envelope | CoA [cell envelope] + behenate [cell envelope] + ATP [cell envelope] + 0.824184 prot_Q6C8Q3 [cytoplasm] → AMP [cell envelope] + diphosphate [cell envelope] + docosanoyl-CoA [cell envelope] | several | - | YALI0D17864g | -
fatty-acid--CoA ligase (lignoceric acid), cell envelope | CoA [cell envelope] + lignoceric acid [cell envelope] + ATP [cell envelope] + 0.824184 prot_Q6C8Q3 [cytoplasm] → AMP [cell envelope] + diphosphate [cell envelope] + tetracosanoyl-CoA [cell envelope] | several | - | YALI0D17864g | -
fatty-acid--CoA ligase (cerotic acid), cell envelope | CoA [cell envelope] + cerotic acid [cell envelope] + ATP [cell envelope] + 0.824184 prot_Q6C8Q3 [cytoplasm] → AMP [cell envelope] + diphosphate [cell envelope] + hexacosanoyl-CoA [cell envelope] | several | - | YALI0D17864g | -
fatty-acid--CoA ligase (behenate), ER membrane | ATP [endoplasmic reticulum membrane] + behenate [endoplasmic reticulum membrane] + CoA [endoplasmic reticulum membrane] + 0.824184 prot_Q6C8Q3 [cytoplasm] → docosanoyl-CoA [endoplasmic reticulum membrane] + AMP [endoplasmic reticulum membrane] + diphosphate [endoplasmic reticulum membrane] | several | - | YALI0D17864g | -
fatty-acid--CoA ligase (lignoceric acid), ER membrane | ATP [endoplasmic reticulum membrane] + lignoceric acid [endoplasmic reticulum membrane] + CoA [endoplasmic reticulum membrane] + 0.824184 prot_Q6C8Q3 [cytoplasm] → tetracosanoyl-CoA [endoplasmic reticulum membrane] + AMP [endoplasmic reticulum membrane] + diphosphate [endoplasmic reticulum membrane] | several | - | YALI0D17864g | -
fatty-acid--CoA ligase (cerotic acid), ER membrane | ATP [endoplasmic reticulum membrane] + cerotic acid [endoplasmic reticulum membrane] + CoA [endoplasmic reticulum membrane] + 0.824184 prot_Q6C8Q3 [cytoplasm] → hexacosanoyl-CoA [endoplasmic reticulum membrane] + AMP [endoplasmic reticulum membrane] + diphosphate [endoplasmic reticulum membrane] | several | - | YALI0D17864g | -
fatty-acid--CoA ligase (behenate), lipid particle | ATP [lipid particle] + behenate [lipid particle] + CoA [lipid particle] + 0.824184 prot_Q6C8Q3 [cytoplasm] → AMP [lipid particle] + docosanoyl-CoA [lipid particle] + diphosphate [lipid particle] | several | - | YALI0D17864g | -
fatty-acid--CoA ligase (lignoceric acid), lipid particle | ATP [lipid particle] + lignoceric acid [lipid particle] + CoA [lipid particle] + 0.824184 prot_Q6C8Q3 [cytoplasm] → AMP [lipid particle] + tetracosanoyl-CoA [lipid particle] + diphosphate [lipid particle] | several | - | YALI0D17864g | -
fatty-acid--CoA ligase (cerotic acid), lipid particle | ATP [lipid particle] + cerotic acid [lipid particle] + CoA [lipid particle] + 0.824184 prot_Q6C8Q3 [cytoplasm] → AMP [lipid particle] + hexacosanoyl-CoA [lipid particle] + diphosphate [lipid particle] | several | - | YALI0D17864g | -
acyl-CoA oxidase (octanoyl-CoA) | octanoyl-CoA [peroxisome] + oxygen [peroxisome] + 1.12581 prot_O74936 [cytoplasm] → trans-oct-2-enoyl-CoA [peroxisome] + hydrogen peroxide [peroxisome] | several | - | YALI0D24750g | -
2-enoyl-CoA hydratase (3-hydroxyoctanoyl-CoA) | trans-oct-2-enoyl-CoA [peroxisome] + H2O [peroxisome] + 1.93678 prot_F2Z6I5 [cytoplasm] → (R)-3-hydroxyoctanoyl-CoA [peroxisome] | several | - | YALI0E15378g | -
3-hydroxyacyl-CoA dehydrogenase (3-oxooctanoyl-CoA) | NAD [peroxisome] + (R)-3-hydroxyoctanoyl-CoA [peroxisome] + 2.12462 prot_F2Z6I5 [cytoplasm] → H+_p+1 [peroxisome] + NADH [peroxisome] + 3-oxooctanoyl-CoA [peroxisome] | several | - | YALI0E15378g | -
acetyl-CoA C-acyltransferase (hexanoyl-CoA) | 3-oxooctanoyl-CoA [peroxisome] + CoA [peroxisome] + 1.86259 prot_Q05493 [cytoplasm] → hexanoyl-CoA [peroxisome] + acetyl-CoA [peroxisome] | several | - | YALI0E18568g | -
acyl-CoA oxidase (hexanoyl-CoA) | hexanoyl-CoA [peroxisome] + oxygen [peroxisome] + 1.07851 prot_O74936 [cytoplasm] → trans-hex-2-enoyl-CoA [peroxisome] + hydrogen peroxide [peroxisome] | several | - | YALI0D24750g | -
2-enoyl-CoA hydratase (3-hydroxyhexanoyl-CoA) | trans-hex-2-enoyl-CoA [peroxisome] + H2O [peroxisome] + 1.88448 prot_F2Z6I5 [cytoplasm] → (R)-3-hydroxyhexanoyl-CoA [peroxisome] | several | - | YALI0E15378g | -
3-hydroxyacyl-CoA dehydrogenase (3-oxohexanoyl-CoA) | NAD [peroxisome] + (R)-3-hydroxyhexanoyl-CoA [peroxisome] + 2.76748 prot_F2Z6I5 [cytoplasm] → H+_p+1 [peroxisome] + NADH [peroxisome] + 3-oxohexanoyl-CoA [peroxisome] | several | - | YALI0E15378g | -
acetyl-CoA C-acyltransferase (butanoyl-CoA) | 3-oxohexanoyl-CoA [peroxisome] + CoA [peroxisome] + 1.86259 prot_Q05493 [cytoplasm] → butanoyl-CoA [peroxisome] + acetyl-CoA [peroxisome] | several | - | YALI0E18568g | -
acyl-CoA oxidase (butanoyl-CoA) | butanoyl-CoA [peroxisome] + oxygen [peroxisome] + 1.03391 prot_O74936 [cytoplasm] → trans-but-2-enoyl-CoA [peroxisome] + hydrogen peroxide [peroxisome] | several | - | YALI0D24750g | -
2-enoyl-CoA hydratase (3-hydroxybutanoyl-CoA) | trans-but-2-enoyl-CoA [peroxisome] + H2O [peroxisome] + 1.53565 prot_F2Z6I5 [cytoplasm] → (R)-3-hydroxybutanoyl-CoA [peroxisome] | several | - | YALI0E15378g | -
3-hydroxyacyl-CoA dehydrogenase (3-oxobutanoyl-CoA) | NAD [peroxisome] + (R)-3-hydroxybutanoyl-CoA [peroxisome] + 2.11097 prot_F2Z6I5 [cytoplasm] → H+_p+1 [peroxisome] + NADH [peroxisome] + acetoacetyl-CoA [peroxisome] | several | - | YALI0E15378g | -
acetyl-CoA C-acyltransferase (acetyl-CoA) | acetoacetyl-CoA [peroxisome] + CoA [peroxisome] + 0.808164 prot_Q05493 [cytoplasm] → 2 acetyl-CoA [peroxisome] | several | - | YALI0E18568g | -
acyl-CoA oxidase (butanoyl-CoA) | butanoyl-CoA + oxygen → trans-but-2-enoyl-CoA + hydrogen peroxide | peroxisome | - | YALI0D27654g | -
acyl-CoA oxidase (butanoyl-CoA) | butanoyl-CoA [peroxisome] + oxygen [peroxisome] + 2.17278 prot_F2Z630 [cytoplasm] → trans-but-2-enoyl-CoA [peroxisome] + hydrogen peroxide [peroxisome] | several | - | YALI0C23859g | -
acyl-CoA oxidase (hexanoyl-CoA) | hexanoyl-CoA + oxygen → trans-hex-2-enoyl-CoA + hydrogen peroxide | peroxisome | - | YALI0D27654g | -
acyl-CoA oxidase (hexanoyl-CoA) | hexanoyl-CoA [peroxisome] + oxygen [peroxisome] + 2.19518 prot_F2Z630 [cytoplasm] → trans-hex-2-enoyl-CoA [peroxisome] + hydrogen peroxide [peroxisome] | several | - | YALI0C23859g | -
acyl-CoA oxidase (octanoyl-CoA) | octanoyl-CoA + oxygen → trans-oct-2-enoyl-CoA + hydrogen peroxide | peroxisome | - | YALI0D27654g | -
acyl-CoA oxidase (octanoyl-CoA) | octanoyl-CoA [peroxisome] + oxygen [peroxisome] + 2.23341 prot_F2Z630 [cytoplasm] → trans-oct-2-enoyl-CoA [peroxisome] + hydrogen peroxide [peroxisome] | several | - | YALI0C23859g | -
glutaryl-CoA dehydrogenase | glutaryl-CoA [mitochondrion] + FAD [mitochondrion] + 0.954209 prot_Q6C0L1 [cytoplasm] → crotonoyl-CoA [mitochondrion] + CO2 [mitochondrion] + FADH2 [mitochondrion] | several | - | YALI0F23749g | -